A KEGG organism pathway
Organism: Pseudomonas aeruginosa c7447m (Prokaryotes > Bacteria > other Gammaproteobacteria > Pseudomonas)
Projected from a reference pathway through KEGG orthologs, so not all of it need apply to this organism.

[Reaction sequence 1 (genes listed for only part of it)]
Step 1: GTP => Formamidopyrimidine nucleoside triphosphate. GTP + H2O <=> Formamidopyrimidine nucleoside triphosphate (R00428, EC 3.5.4.16). Catalysed by GTP cyclohydrolase IA: folE (M802_1717), folE (M802_3559); GTP cyclohydrolase IB: M802_5724.
Step 2: Formamidopyrimidine nucleoside triphosphate => 2,5-Diaminopyrimidine nucleoside triphosphate. Formamidopyrimidine nucleoside triphosphate + H2O <=> 2,5-Diaminopyrimidine nucleoside triphosphate + Formate (R05046, EC 3.5.4.16). Catalysed by GTP cyclohydrolase IA: folE; GTP cyclohydrolase IB: M802_5724.
Step 3: 2,5-Diaminopyrimidine nucleoside triphosphate <=> 2,5-Diamino-6-(5'-triphosphoryl-3',4'-trihydroxy-2'-oxopentyl)-amino-4-oxopyrimidine (R05048, EC 3.5.4.16). Catalysed by GTP cyclohydrolase IA: folE; GTP cyclohydrolase IB: M802_5724.
Step 4: 2,5-Diamino-6-(5'-triphosphoryl-3',4'-trihydroxy-2'-oxopentyl)-amino-4-oxopyrimidine => 7,8-Dihydroneopterin 3'-triphosphate. 7,8-Dihydroneopterin 3'-triphosphate + H2O <=> 2,5-Diamino-6-(5'-triphosphoryl-3',4'-trihydroxy-2'-oxopentyl)-amino-4-oxopyrimidine (R04639, EC 3.5.4.16). Catalysed by GTP cyclohydrolase IA: folE; GTP cyclohydrolase IB: M802_5724.
Step 5: 7,8-Dihydroneopterin 3'-triphosphate => Dihydroneopterin phosphate. Reaction R04638. No gene is listed for this step.
Step 6: Dihydroneopterin phosphate => 7,8-Dihydroneopterin. Reaction R04621. No gene is listed for this step.
  Alternative to steps 5-6: 7,8-Dihydroneopterin 3'-triphosphate => 7,8-Dihydroneopterin. 7,8-Dihydroneopterin 3'-triphosphate + 3 H2O <=> 7,8-Dihydroneopterin + 3 Orthophosphate (R04620, EC 3.1.3.1). Catalysed by alkaline phosphatase: phoA (M802_3411); alkaline phosphatase D: M802_4037.
Step 7: 7,8-Dihydroneopterin => 6-(Hydroxymethyl)-7,8-dihydropterin. 7,8-Dihydroneopterin <=> Glycolaldehyde + 6-(Hydroxymethyl)-7,8-dihydropterin (R03504, EC 4.1.2.25). Catalysed by 7,8-dihydroneopterin aldolase/epimerase/oxygenase: folB (M802_595).
Step 8: 6-(Hydroxymethyl)-7,8-dihydropterin => 6-Hydroxymethyl-7,8-dihydropterin diphosphate. ATP + 6-(Hydroxymethyl)-7,8-dihydropterin <=> AMP + 6-Hydroxymethyl-7,8-dihydropterin diphosphate (R03503, EC 2.7.6.3). Catalysed by 2-amino-4-hydroxy-6-hydroxymethyldihydropteridine diphosphokinase: folK (M802_4890), folK (M802_597).
Step 9: From the product of step 7: 6-(Hydroxymethyl)-7,8-dihydropterin => Dihydropteroate. 6-(Hydroxymethyl)-7,8-dihydropterin + 4-Aminobenzoate <=> Dihydropteroate + H2O (R03066, EC 2.5.1.15). Catalysed by dihydropteroate synthase: folP (M802_4913).
Step 10: From the product of step 8: 6-Hydroxymethyl-7,8-dihydropterin diphosphate => Dihydropteroate. 6-Hydroxymethyl-7,8-dihydropterin diphosphate + 4-Aminobenzoate <=> Diphosphate + Dihydropteroate (R03067, EC 2.5.1.15). Catalysed by dihydropteroate synthase: folP.
Step 11: Dihydropteroate => Dihydrofolate. ATP + Dihydropteroate + L-Glutamate <=> ADP + Orthophosphate + Dihydrofolate (R02237, EC 6.3.2.12, 6.3.2.17). Catalysed by dihydrofolate synthase / folylpolyglutamate synthase: folC (M802_3218).
Step 12: Dihydrofolate <=> Tetrahydrofolate. Tetrahydrofolate + NAD+ <=> Dihydrofolate + NADH + H+ (R00936, EC 1.5.1.3). Catalysed by dihydrofolate reductase: M802_358; dihydromonapterin reductase / dihydrofolate reductase: M802_3558. Alternatively: Tetrahydrofolate + NADP+ <=> Dihydrofolate + NADPH + H+ (R00939, EC 1.5.1.3). Catalysed by dihydrofolate reductase: M802_358; dihydromonapterin reductase / dihydrofolate reductase: M802_3558.

[Reaction sequence 2]
Step 1: GTP => Formamidopyrimidine nucleoside triphosphate. Reaction R00428 (folE, M802_5724), as in step 1 of reaction sequence 1.
Step 2: Formamidopyrimidine nucleoside triphosphate => 2,5-Diaminopyrimidine nucleoside triphosphate. Reaction R05046 (folE, M802_5724), as in step 2 of reaction sequence 1.
Step 3: 2,5-Diaminopyrimidine nucleoside triphosphate => 2,5-Diamino-6-(5'-triphosphoryl-3',4'-trihydroxy-2'-oxopentyl)-amino-4-oxopyrimidine. Reaction R05048 (folE, M802_5724), as in step 3 of reaction sequence 1.
Step 4: 2,5-Diamino-6-(5'-triphosphoryl-3',4'-trihydroxy-2'-oxopentyl)-amino-4-oxopyrimidine => 7,8-Dihydroneopterin 3'-triphosphate. Reaction R04639 (folE, M802_5724), as in step 4 of reaction sequence 1.
Step 5: 7,8-Dihydroneopterin 3'-triphosphate => 6-Carboxy-5,6,7,8-tetrahydropterin. 7,8-Dihydroneopterin 3'-triphosphate + H2O <=> 6-Carboxy-5,6,7,8-tetrahydropterin + Acetaldehyde + Triphosphate (R09959, EC 4.1.2.50). Catalysed by 6-pyruvoyltetrahydropterin/6-carboxytetrahydropterin synthase: queD (M802_2744).
Step 6: 6-Carboxy-5,6,7,8-tetrahydropterin => 7-Carboxy-7-carbaguanine. 6-Carboxy-5,6,7,8-tetrahydropterin <=> 7-Carboxy-7-carbaguanine + Ammonia (R10002, EC 4.3.99.3). Catalysed by 7-carboxy-7-deazaguanine synthase: M802_1005.
Step 7: 7-Carboxy-7-carbaguanine => 7-Cyano-7-carbaguanine. 2 ATP + Ammonia + 7-Carboxy-7-carbaguanine <=> 2 AMP + 2 Diphosphate + 7-Cyano-7-carbaguanine (R09978, EC 6.3.4.20). Catalysed by 7-cyano-7-deazaguanine synthase: queC (M802_1006).
Step 8: 7-Cyano-7-carbaguanine => 7-Aminomethyl-7-carbaguanine. 7-Aminomethyl-7-carbaguanine + 2 NADP+ <=> 7-Cyano-7-carbaguanine + 2 NADPH + 2 H+ (R07605, EC 1.7.1.13). Catalysed by 7-cyano-7-deazaguanine reductase: queF (M802_2903).

[Reaction sequence 3]
Step 1: GTP => (8S)-3',8-Cyclo-7,8-dihydroguanosine 5'-triphosphate. GTP + S-Adenosyl-L-methionine + Reduced acceptor <=> (8S)-3',8-Cyclo-7,8-dihydroguanosine 5'-triphosphate + 5'-Deoxyadenosine + L-Methionine + Acceptor (R09394, EC 4.1.99.22). Catalysed by GTP 3',8-cyclase: moaA (M802_1544), moaA (M802_3994).
Step 2: (8S)-3',8-Cyclo-7,8-dihydroguanosine 5'-triphosphate => Precursor Z. (8S)-3',8-Cyclo-7,8-dihydroguanosine 5'-triphosphate + H2O <=> Precursor Z + Diphosphate (R11372, EC 4.6.1.17). Catalysed by cyclic pyranopterin monophosphate synthase: moaC (M802_4045).
Step 3: Precursor Z => Molybdopterin. Precursor Z + 2 Thiocarboxy-[sulfur-carrier protein] <=> Molybdopterin + 2 Sulfur-carrier protein (R09395, EC 2.8.1.12). Catalysed by molybdopterin synthase catalytic subunit: M802_4043.
Step 4: Molybdopterin => Adenylated molybdopterin. ATP + Molybdopterin <=> Diphosphate + Adenylated molybdopterin (R09726, EC 2.7.7.75). Catalysed by molybdopterin adenylyltransferase: moaB (M802_3132), moaB (M802_4042).
Step 5: Adenylated molybdopterin => Molybdoenzyme molybdenum cofactor. Adenylated molybdopterin + Molybdate <=> Molybdoenzyme molybdenum cofactor + AMP + H2O (R09735, EC 2.10.1.1). Catalysed by molybdopterin molybdotransferase: M802_3131, M802_4041.

[Further reactions]
  GTP => 2,5-Diamino-6-(5-phospho-D-ribosylamino)pyrimidin-4(3H)-one. GTP + 4 H2O <=> Formate + 2,5-Diamino-6-(5-phospho-D-ribosylamino)pyrimidin-4(3H)-one + 2 Orthophosphate (R00425, EC 3.5.4.25). Catalysed by GTP cyclohydrolase II: ribA (M802_4174); 3,4-dihydroxy 2-butanone 4-phosphate synthase / GTP cyclohydrolase II: ribB (M802_4181).
  7,8-Dihydroneopterin 3'-triphosphate => 6-Pyruvoyltetrahydropterin. 7,8-Dihydroneopterin 3'-triphosphate <=> 6-Pyruvoyltetrahydropterin + Triphosphate (R04286, EC 4.2.3.12). Catalysed by 6-pyruvoyltetrahydropterin/6-carboxytetrahydropterin synthase: queD.
  7,8-Dihydroneopterin 3'-triphosphate <=> 7,8-Dihydromonapterin 3'-triphosphate (R11082, EC 5.1.99.7). Catalysed by D-erythro-7,8-dihydroneopterin triphosphate epimerase: folX (M802_3560).
  7,8-Dihydroneopterin => 7,8-Dihydroxanthopterin. 7,8-Dihydroneopterin + Oxygen <=> 7,8-Dihydroxanthopterin + Formate + Glycolaldehyde (R11037, EC 1.13.11.81). Catalysed by 7,8-dihydroneopterin aldolase/epimerase/oxygenase: folB.
  7,8-Dihydroneopterin <=> 7,8-Dihydromonapterin (R11073, EC 5.1.99.8). Catalysed by 7,8-dihydroneopterin aldolase/epimerase/oxygenase: folB.
  7,8-Dihydromonapterin => 5,6,7,8-Tetrahydromonapterin. 5,6,7,8-Tetrahydromonapterin + NADP+ <=> 7,8-Dihydromonapterin + NADPH + H+ (R11019, EC 1.5.1.50). Catalysed by dihydromonapterin reductase / dihydrofolate reductase: M802_3558.
  Dihydrofolate <=> Folate. Dihydrofolate + NAD+ <=> Folate + NADH + H+ (R02235, EC 1.5.1.3). Catalysed by dihydrofolate reductase: M802_358.
  Folate => Tetrahydrofolate. Tetrahydrofolate + 2 NAD+ <=> Folate + 2 NADH + 2 H+ (R00937, EC 1.5.1.3). Catalysed by dihydrofolate reductase: M802_358.
  Tetrahydrofolate <=> THF-L-glutamate. ATP + Tetrahydrofolate + L-Glutamate <=> ADP + Orthophosphate + THF-L-glutamate (R00942, EC 6.3.2.17). Catalysed by dihydrofolate synthase / folylpolyglutamate synthase: folC.
  Folate => Tetrahydrofolate. Tetrahydrofolate + 2 NADP+ <=> Folate + 2 NADPH + 2 H+ (R00940, EC 1.5.1.3). Catalysed by dihydrofolate reductase: M802_358.
  Dihydrofolate <=> Folate. Dihydrofolate + NADP+ <=> Folate + NADPH + H+ (R02236, EC 1.5.1.3). Catalysed by dihydrofolate reductase: M802_358.
  Tetrahydrobiopterin => 4a-Hydroxytetrahydrobiopterin. L-Phenylalanine + Tetrahydrobiopterin + Oxygen <=> L-Tyrosine + 4a-Hydroxytetrahydrobiopterin (R07211, EC 1.14.16.1). Catalysed by phenylalanine-4-hydroxylase: phhA (M802_896).
  4a-Hydroxytetrahydrobiopterin => Dihydrobiopterin. 4a-Hydroxytetrahydrobiopterin <=> Dihydrobiopterin + H2O (R04734, EC 4.2.1.96). Catalysed by 4a-hydroxytetrahydrobiopterin dehydratase: M802_895.
  7,8-Dihydrobiopterin => Tetrahydrobiopterin. Tetrahydrobiopterin + NADP+ <=> 7,8-Dihydrobiopterin + NADPH + H+ (R11765, EC 1.5.1.3). Catalysed by dihydrofolate reductase: M802_358.
  Molybdoenzyme molybdenum cofactor => Guanylyl molybdenum cofactor. Molybdoenzyme molybdenum cofactor + GTP <=> Guanylyl molybdenum cofactor + Diphosphate (R11581, EC 2.7.7.77). Catalysed by molybdenum cofactor guanylyltransferase: mobA (M802_3133).
  Molybdoenzyme molybdenum cofactor => Cytidylyl molybdenum cofactor. Molybdoenzyme molybdenum cofactor + CTP <=> Cytidylyl molybdenum cofactor + Diphosphate (R11582, EC 2.7.7.76). Catalysed by molybdenum cofactor cytidylyltransferase: M802_4767.
  Chorismate => 4-Amino-4-deoxychorismate. Chorismate + L-Glutamine <=> 4-Amino-4-deoxychorismate + L-Glutamate (R01716, EC 2.6.1.85). Catalysed by para-aminobenzoate synthetase component I: pabB (M802_1803).
  4-Amino-4-deoxychorismate => 4-Aminobenzoate. 4-Amino-4-deoxychorismate <=> 4-Aminobenzoate + Pyruvate (R05553, EC 4.1.3.38). Catalysed by 4-amino-4-deoxychorismate lyase: pabC (M802_3066).
  THF-polyglutamate <=> THF-polyglutamate. ATP + THF-polyglutamate(n) + L-Glutamate <=> ADP + Orthophosphate + THF-polyglutamate(n+1) (R04241, EC 6.3.2.17). Catalysed by dihydrofolate synthase / folylpolyglutamate synthase: folC.

Name of this pathway: Folate biosynthesis - Pseudomonas aeruginosa c7447m
KEGG pathway paec00790
Class: Metabolism > Metabolism of cofactors and vitamins

[Modules complete in this genome]
  Tetrahydrofolate biosynthesis, GTP => THF (M00126)
  Molybdenum cofactor biosynthesis, GTP => molybdenum cofactor (M00880)
  PreQ1 biosynthesis, GTP => 7-Aminomethyl-7-deazaguanine (M00988)
